KBase model GCF_000973105.1: genome-scale metabolic model of Zobellia galactanivorans

The model has 1092 reactions, 1030 metabolites and 805 genes. Metabolites by compartment: cytosol 950, extracellular space 80.
The model file names no subsystems; reactions are grouped by the subsystem or pathway that their identifiers have in BiGG, VMH, KEGG or MetaCyc, so a group may be only a fragment of its pathway.

Subsystems (reactions, genes):
- Reactions with no subsystem: 201, 210
- Exchange and demand reactions: 83, 0
- Transport: 60, 33
- Purine metabolism: 54, 36
- Pyrimidine metabolism: 44, 43
- Glycerophospholipid metabolism: 44, 12
- Fatty acid biosynthesis: 29, 36
- Porphyrin and chlorophyll metabolism: 22, 15
- Arginine and proline metabolism: 21, 23
- Valine, leucine and isoleucine degradation: 20, 12
- Glycine, serine and threonine metabolism: 20, 31
- Glycolysis / Gluconeogenesis: 19, 32
- Phenylalanine, tyrosine and tryptophan biosynthesis: 19, 18
- Lipopolysaccharide biosynthesis: 18, 11
- Fatty acid elongation: 17, 5
- Pentose phosphate pathway: 17, 25
- Folate biosynthesis: 16, 22
- Ubiquinone and other terpenoid-quinone biosynthesis: 15, 11
- Alanine, aspartate and glutamate metabolism: 14, 27
- Cysteine and methionine metabolism: 13, 14
- Oxidative Phosphorylation: 13, 17
- Pentose and glucuronate interconversions: 13, 13
- Histidine metabolism: 12, 12
- Transport, Inner Membrane: 12, 14
- Fructose and mannose metabolism: 11, 14
- Citrate cycle (TCA cycle): 11, 9
- Pantothenate and CoA biosynthesis: 11, 9
- Nicotinate and nicotinamide metabolism: 11, 10
- Amino sugar and nucleotide sugar metabolism: 11, 16
- Terpenoid backbone biosynthesis: 10, 5
- Lipopolysaccharide Biosynthesis / Recycling: 10, 0
- Lysine biosynthesis: 9, 7
- Riboflavin metabolism: 9, 6
- Galactose metabolism: 9, 10
- Glyoxylate and dicarboxylate metabolism: 9, 14
- Starch and sucrose metabolism: 8, 15
- Vitamin B6 metabolism: 8, 10
- Tryptophan metabolism: 8, 7
- Pyruvate metabolism: 8, 11
- One carbon pool by folate: 7, 5
- Valine, leucine and isoleucine biosynthesis: 7, 6
- Streptomycin biosynthesis: 6, 15
- Peptidoglycan biosynthesis: 5, 3
- Inorganic Ion Transport and Metabolism: 5, 5
- Thiamine metabolism: 5, 4
- Cofactor and Prosthetic Group Biosynthesis: 4, 5
- Methane metabolism: 4, 7
- Nitrogen metabolism: 4, 9
- Phenylalanine metabolism: 4, 6
- beta-Alanine metabolism: 4, 7
- Butanoate metabolism: 4, 5
- Benzoate degradation: 3, 4
- Carotenoid biosynthesis: 3, 1
- Alternate Carbon Metabolism: 3, 11
- Fatty Acid Degradation: 3, 5
- Sulfur metabolism: 3, 3
- Lysine degradation: 3, 4
- Propanoate metabolism: 3, 1
- D-Glutamine and D-glutamate metabolism: 3, 3
- Biotin metabolism: 3, 4
- Glycerolipid metabolism: 3, 5
- Cysteine Metabolism: 2, 3
- glycerol-3-phosphate to cytochrome bo oxidase electron transfer: 2, 1
- Transport, Outer Membrane Porin: 2, 8
- Carbon fixation in photosynthetic organisms: 2, 5
- Ascorbate and aldarate metabolism: 2, 2
- superpathway of chorismate metabolism: 2, 3
- Citric Acid Cycle: 2, 2
- Glutathione metabolism: 2, 6
- adenosylcobalamin biosynthesis II (aerobic): 2, 2
- D-Alanine metabolism: 2, 1
- aerobic respiration I (cytochrome c): 2, 4
- Synthesis and degradation of ketone bodies: 2, 3
- long-chain fatty acid activation: 2, 2
- Lipid A-core biosynthesis (E. coli K-12): 2, 0
- superpathway of (Kdo)2-lipid A biosynthesis: 1, 1
- (aminomethyl)phosphonate degradation: 1, 1
- Methionine Metabolism: 1, 2
- Transport, Vacuolar: 1, 0
- Purine and Pyrimidine Biosynthesis: 1, 1
- Cyanoamino acid metabolism: 1, 1
- glycerol degradation I: 1, 1
- catechol degradation to beta-ketoadipate: 1, 1
- Transport, periplasmatic: 1, 1
- superoxide radicals degradation: 1, 2
- choline-O-sulfate degradation: 1, 14
- rubber biosynthesis: 1, 1
- heterolactic fermentation: 1, 1
- ATP biosynthesis: 1, 10
- Tyrosine metabolism: 1, 2
- superpathway of methylglyoxal degradation: 1, 1
- Inositol phosphate metabolism: 1, 2
- Valine, leucine, and isoleucine metabolism: 1, 1
- Carbon fixation pathways in prokaryotes: 1, 2
- superpathway of cytosolic glycolysis (plants), pyruvate dehydrogenase and TCA cycle: 1, 3
- Channel-type facilitator: 1, 2
- Carbohydrates and related molecules: 1, 1
- trehalose biosynthesis I: 1, 1
- Nucleotide Metabolism: 1, 1
- Aminobenzoate degradation: 1, 7
- superpathway of histidine, purine, and pyrimidine biosynthesis: 1, 1
- sedoheptulose bisphosphate bypass: 1, 2
- pentose phosphate pathway (oxidative branch) I: 1, 1
- Fatty acid activation: 1, 2
- Transport, extracellular: 1, 0
- Threonine and Lysine Metabolism: 1, 0
- Lipids: 1, 0
- Toluene degradation: 1, 0
- Teichoic acid biosynthesis: 1, 0
- L-lysine biosynthesis I: 1, 0
- Fatty acid synthesis: 1, 0

Biomass reaction GramNegativeBiomass auto biomass: 35.5403 H2O + 40.1102 ATP + 0.00309647 NAD + 0.00309647 NADP + 0.00309647 CoA + 0.00309647 FAD + 0.00309647 Pyridoxal phosphate + 0.00309647 S-Adenosyl-L-methionine + 0.219088 L-Glutamate + 0.00309647 Heme + 0.00309647 Mn2+ + 0.50987 Glycine + 0.00309647 Zn2+ + 0.427934 L-Alanine + 0.135407 GTP + 0.285438 L-Lysine + 0.200831 L-Aspartate + 0.00309647 GSH + 0.00309647 Sulfate + 0.246697 L-Arginine + 0.0841036 CTP + 0.219088 L-Glutamine + 0.179456 L-Serine + 0.00309647 TPP + 0.00309647 Cu2+ + 0.127801 L-Methionine + 0.0908319 UTP + 0.00309647 Ca2+ + 0.0472019 L-Tryptophan + 0.154519 L-Phenylalanine + 0.120677 L-Tyrosine + 0.0761465 L-Cysteine + 0.00309647 Tetrahydrofolate + 0.00309647 Cl- + 0.375389 L-Leucine + 0.018329 dATP + 0.00309647 Putrescine + 0.0792636 L-Histidine + 0.184355 L-Proline + 0.200831 L-Asparagine + 0.00309647 Co2+ + 0.352233 L-Valine + 0.211073 L-Threonine + 0.00309647 Calomide + 0.00309647 10-Formyltetrahydrofolate + 0.00309647 K+ + 0.00309647 Riboflavin + 0.0137147 dGTP + 0.00309647 Mg + 0.00309647 Spermidine + 0.241799 L-Isoleucine + 0.00309647 5-Methyltetrahydrofolate + 0.0137147 dCTP + 0.018329 TTP + 0.00309647 Siroheme + 0.0250106 Bactoprenyl diphosphate + 0.00309647 Fe2+ + 0.00309647 fe3 + 0.00309647 ACP + 0.00309647 2-Demethylmenaquinone 8 + 0.0250106 core oligosaccharide lipid A + 0.00309647 Menaquinone 8 + 0.010648 phosphatidylethanolamine dioctadecanoyl + 0.010648 Phosphatidylglycerol dioctadecanoyl + 0.00309647 Ubiquinone-8 + 0.0250106 Peptidoglycan polymer (n subunits) + 0.010648 Diisoheptadecanoylphosphatidylethanolamine + 0.010648 Dianteisoheptadecanoylphosphatidylethanolamine + 0.010648 Diisoheptadecanoylphosphatidylglycerol + 0.010648 Dianteisoheptadecanoylphosphatidylglycerol + 0.010648 Stearoylcardiolipin (B. subtilis) + 0.010648 Isoheptadecanoylcardiolipin (B. subtilis) + 0.010648 Anteisoheptadecanoylcardiolipin (B. subtilis) + Protein biosynthesis + DNA replication + RNA transcription => 40 ADP + 39.9969 Phosphate + 0.484606 PPi + 40 H+ + 0.00309647 Dimethylbenzimidazole + 0.00309647 Cobinamide + Biomass + 0.00309647 apo-ACP + 0.0250106 Peptidoglycan polymer (n-1 subunits)